One subsystem of reduced_model_S27 (LewisLabUCSD/iCHO3K), a genome-scale metabolic model of an organism or community that the file does not name: 5 reactions and 6 genes.

- H+ + NADPH + desmosterol; 3beta-cholesta-5,24-dien-3-ol => NADP+ + chsterol c in the endoplasmic reticulum. Desmosterol Reductase, encoded by Dhcr24.
- atp c10h12n5o13p3 + (r)-mevalonate; 3,5-dihydroxy-3-methylvaleric acid => H+ + adp c10h12n5o10p2 + r 5 phosphomevalonate c6h10o7p in the cytosol. mevalonate kinase (atp) cytosol, encoded by Mvk.
- atp c10h12n5o13p3 + r 5 phosphomevalonate c6h10o7p => adp c10h12n5o10p2 + r 5 diphosphomevalonate c6h10o10p2 in the cytosol. phosphomevalonate kinase, cytosol, encoded by Pmvk.
- atp c10h12n5o13p3 + r 5 diphosphomevalonate c6h10o10p2 => co2 + phosphate + adp c10h12n5o10p2 + isopentenyl diphosphate in the cytosol. diphosphomevalonate decarboxylase, cytosol, encoded by Mvd.
- isopentenyl diphosphate <=> dimethylallyl diphosphate in the cytosol. isopentenyl-diphosphate D-isomerase (EC 5.3.3.2), encoded by Idi2 or Idi1.

Subsystem: SQUALENE AND CHOLESTEROL SYNTHESIS